One subsystem of AGORA2 Streptococcus pneumoniae JJA, a genome-scale metabolic model of Streptococcus pneumoniae JJA, version 2.01: 8 reactions and 8 genes.

reaction | equation | compartment | EC | gene rule | PMID
4-hydroxy-tetrahydrodipicolinate synthase | L-Aspartate 4-semialdehyde + Pyruvate <-> 4-hydroxy-tetrahydrodipicolinate + Water + proton | cytosol | - | 488222.3.1011.peg or 488222.3.1793.peg | -
4-hydroxy-tetrahydrodipicolinate reductase | 4-hydroxy-tetrahydrodipicolinate + proton + Nicotinamide adenine dinucleotide - reduced <-> Water + Nicotinamide adenine dinucleotide + 2,3,4,5-Tetrahydrodipicolinate | cytosol | - | 488222.3.1533.peg | -
L,L-diaminopimelate aminotransferase (irreversible) | L-glutamate + Water + proton + 2,3,4,5-Tetrahydrodipicolinate -> LL-2,6-Diaminoheptanedioate + 2-Oxoglutarate | cytosol | - | 488222.3.2147.peg | -
Acetyl-L,L-diaminopimelate aminotransferase | 2-Oxoglutarate + N6-Acetyl-LL-2,6-diaminoheptanedioate <-> N Acetyl L 2 amino 6 oxopimelate + L-glutamate | cytosol | 2.6.1.- | 488222.3.2146.peg | -
2,3,4,5-Tetrahydrodipicolinate conversion to L-2-Amino-6-oxopimelate (spontaneous) | Water + proton + 2,3,4,5-Tetrahydrodipicolinate -> L-2-Amino-6-oxopimelate | cytosol | - | - | -
N-acetyl-L,L-diaminopimelate deacetylase irreversible | Water + N6-Acetyl-LL-2,6-diaminoheptanedioate -> LL-2,6-Diaminoheptanedioate + Acetate | cytosol | - | SPJ_RS10500 | -
diaminopimelate decarboxylase | meso-2,6-Diaminoheptanedioate + proton -> Carbon dioxide + L-lysine | cytosol | 4.1.1.20 | SPJ_RS09775 | -
lysine decarboxylase | proton + L-lysine -> 1,5-Diaminopentane + Carbon dioxide | cytosol | 4.1.1.18 | SPJ_RS04280 | -

Subsystem: Lysine metabolism